Fatty acid metabolism - Acidithiobacillus sibiricus A1
KEGG pathway asib01212
Organism: Acidithiobacillus sibiricus A1 (Prokaryotes > Bacteria > other Pseudomonadota > Acidithiobacillales)
The steps and any description are KEGG's general ones. This genome's genes are matched to them by orthology.
Only part of this genome's gene assignments is listed here.
Class: Pathway map

Reactions:
  Acetyl-[acyl-carrier protein] + Malonyl-[acyl-carrier protein] => Acetoacetyl-[acp]. Acetyl-[acyl-carrier protein] + Malonyl-[acyl-carrier protein] <=> Acetoacetyl-[acp] + CO2 + Acyl-carrier protein (R04355, EC 2.3.1.179). Catalysed by 3-oxoacyl-[acyl-carrier-protein] synthase II: fabF (R4T48_05440).
  Butyryl-[acp] + Malonyl-[acyl-carrier protein] => 3-Oxohexanoyl-[acp]. Butyryl-[acp] + Malonyl-[acyl-carrier protein] <=> 3-Oxohexanoyl-[acp] + CO2 + Acyl-carrier protein (R04952, EC 2.3.1.179). Catalysed by 3-oxoacyl-[acyl-carrier-protein] synthase II: fabF.
  Hexanoyl-[acp] + Malonyl-[acyl-carrier protein] => 3-Oxooctanoyl-[acp]. Hexanoyl-[acp] + Malonyl-[acyl-carrier protein] <=> 3-Oxooctanoyl-[acp] + CO2 + Acyl-carrier protein (R04957, EC 2.3.1.179). Catalysed by 3-oxoacyl-[acyl-carrier-protein] synthase II: fabF.
  Octanoyl-[acp] + Malonyl-[acyl-carrier protein] => 3-Oxodecanoyl-[acp]. Octanoyl-[acp] + Malonyl-[acyl-carrier protein] <=> 3-Oxodecanoyl-[acp] + CO2 + Acyl-carrier protein (R04960, EC 2.3.1.179). Catalysed by 3-oxoacyl-[acyl-carrier-protein] synthase II: fabF.
  Decanoyl-[acp] + Malonyl-[acyl-carrier protein] => 3-Oxododecanoyl-[acp]. Decanoyl-[acp] + Malonyl-[acyl-carrier protein] <=> 3-Oxododecanoyl-[acp] + CO2 + Acyl-carrier protein (R04963, EC 2.3.1.179). Catalysed by 3-oxoacyl-[acyl-carrier-protein] synthase II: fabF.
  Dodecanoyl-[acyl-carrier protein] + Malonyl-[acyl-carrier protein] => 3-Oxotetradecanoyl-[acp]. Dodecanoyl-[acyl-carrier protein] + Malonyl-[acyl-carrier protein] <=> 3-Oxotetradecanoyl-[acp] + CO2 + Acyl-carrier protein (R04726, EC 2.3.1.179). Catalysed by 3-oxoacyl-[acyl-carrier-protein] synthase II: fabF.
  Tetradecanoyl-[acp] + Malonyl-[acyl-carrier protein] => 3-Oxohexadecanoyl-[acp]. Tetradecanoyl-[acp] + Malonyl-[acyl-carrier protein] <=> 3-Oxohexadecanoyl-[acp] + CO2 + Acyl-carrier protein (R04968, EC 2.3.1.179). Catalysed by 3-oxoacyl-[acyl-carrier-protein] synthase II: fabF.
  Acetyl-CoA => Malonyl-CoA. ATP + Acetyl-CoA + HCO3- <=> ADP + Orthophosphate + Malonyl-CoA (R00742, EC 6.4.1.2). Catalysed by acetyl-CoA carboxylase, biotin carboxylase subunit: accC (R4T48_08695).
  Hexadecanoyl-[acp] => 3-Oxostearoyl-[acp]. Hexadecanoyl-[acp] + Malonyl-[acyl-carrier protein] <=> 3-Oxostearoyl-[acp] + Acyl-carrier protein + CO2 (R07762, EC 2.3.1.179). Catalysed by 3-oxoacyl-[acyl-carrier-protein] synthase II: fabF.
